Biosynthesis of secondary metabolites - Pseudosulfitobacter pseudonitzschiae (part 2 of 3)
KEGG pathway spse01110
Organism: Pseudosulfitobacter pseudonitzschiae (Prokaryotes > Bacteria > Alphaproteobacteria > Pseudosulfitobacter)
Genes are placed on KEGG's reference pathway by orthology. The organism may not use every step.

[Ubiquinone biosynthesis, prokaryotes, chorismate (+ polyprenyl-PP) => ubiquinol (module M00117, partly present)]
Step 2: 4-Hydroxybenzoate + all-trans-Polyprenyl diphosphate <=> 4-Hydroxy-3-polyprenylbenzoate. all-trans-Polyprenyl diphosphate + 4-Hydroxybenzoate <=> 4-Hydroxy-3-polyprenylbenzoate + Diphosphate (R05000, EC 2.5.1.39). Catalysed by 4-hydroxybenzoate polyprenyltransferase: ubiA (SULPSESMR1_02490).
Step 3: 4-Hydroxy-3-polyprenylbenzoate <=> 2-Polyprenylphenol. Reaction R04985. No gene is listed for this step.
Step 4: 2-Polyprenylphenol <=> 2-Polyprenyl-6-hydroxyphenol. Reaction R08768. No gene is listed for this step.
Step 5: 2-Polyprenyl-6-hydroxyphenol <=> 2-Polyprenyl-6-methoxyphenol. 2-Polyprenyl-6-hydroxyphenol + S-Adenosyl-L-methionine <=> 2-Polyprenyl-6-methoxyphenol + S-Adenosyl-L-homocysteine (R08769, EC 2.1.1.222). Catalysed by 2-polyprenyl-6-hydroxyphenyl methylase / 3-demethylubiquinone-9 3-methyltransferase: ubiG (SULPSESMR1_03121).
Step 6: 2-Polyprenyl-6-methoxyphenol <=> 2-Methoxy-6-all-trans-polyprenyl-1,4-benzoquinol. 2-Polyprenyl-6-methoxyphenol + Oxygen <=> 2-Methoxy-6-all-trans-polyprenyl-1,4-benzoquinol + H2O (R12658, EC 1.14.13.-). Catalysed by 2-octaprenyl-6-methoxyphenol hydroxylase: ubiF (SULPSESMR1_00868), ubiH (SULPSESMR1_02958).
Step 7: 2-Methoxy-6-all-trans-polyprenyl-1,4-benzoquinol <=> 5-Methoxy-2-methyl-3-(all-trans-polyprenyl)benzene-1,4-diol. S-Adenosyl-L-methionine + 2-Methoxy-6-all-trans-polyprenyl-1,4-benzoquinol <=> S-Adenosyl-L-homocysteine + 5-Methoxy-2-methyl-3-(all-trans-polyprenyl)benzene-1,4-diol (R09737, EC 2.1.1.201). Catalysed by demethylmenaquinone methyltransferase / 2-methoxy-6-polyprenyl-1,4-benzoquinol methylase: ubiE (SULPSESMR1_03237).
Step 8: 5-Methoxy-2-methyl-3-(all-trans-polyprenyl)benzene-1,4-diol <=> 3-Demethylubiquinol. Reaction R12067. No gene is listed for this step.
Step 9: 3-Demethylubiquinol <=> Ubiquinol. S-Adenosyl-L-methionine + 3-Demethylubiquinol <=> S-Adenosyl-L-homocysteine + Ubiquinol (R12657, EC 2.1.1.64). Catalysed by 2-polyprenyl-6-hydroxyphenyl methylase / 3-demethylubiquinone-9 3-methyltransferase: ubiG.

[Threonine biosynthesis, aspartate => homoserine => threonine (module M00018, partly present)]
Step 1: L-Aspartate <=> 4-Phospho-L-aspartate. Reaction R00480 (lysC), as in step 1 of module M00527.
Step 2: 4-Phospho-L-aspartate <=> L-Aspartate 4-semialdehyde. Reaction R02291 (asd2), as in step 2 of module M00527.
Step 3: L-Aspartate 4-semialdehyde <=> L-Homoserine. L-Homoserine + NAD+ <=> L-Aspartate 4-semialdehyde + NADH + H+ (R01773, EC 1.1.1.3). Catalysed by homoserine dehydrogenase: hom (SULPSESMR1_02024). Alternatively: L-Homoserine + NADP+ <=> L-Aspartate 4-semialdehyde + NADPH + H+ (R01775, EC 1.1.1.3). Catalysed by homoserine dehydrogenase: hom.
Step 4: L-Homoserine <=> O-Phospho-L-homoserine. Reaction R01771. No gene is listed for this step.
Step 5: O-Phospho-L-homoserine <=> L-Threonine. O-Phospho-L-homoserine + H2O <=> L-Threonine + Orthophosphate (R01466, EC 4.2.3.1). Catalysed by threonine synthase: thrC (SULPSESMR1_02161).

[Ornithine-ammonia cycle (module M00978, partly present)]
Step 1: Ammonia <=> L-Glutamine. ATP + L-Glutamate + Ammonia <=> ADP + Orthophosphate + L-Glutamine (R00253, EC 6.3.1.2). Catalysed by glutamine synthetase: ipuC (SULPSESMR1_00029), glnA (SULPSESMR1_00280), puuA (SULPSESMR1_00800), puuA (SULPSESMR1_00802), glnA (SULPSESMR1_01065), puuA (SULPSESMR1_03817), glnT (SULPSESMR1_03830).
Step 2: L-Glutamine <=> Carbamoyl phosphate. 2 ATP + L-Glutamine + HCO3- + H2O <=> 2 ADP + Orthophosphate + L-Glutamate + Carbamoyl phosphate (R00575, EC 6.3.5.5). Catalysed by carbamoyl-phosphate synthase large subunit: carB (SULPSESMR1_02366); carbamoyl-phosphate synthase small subunit: carA (SULPSESMR1_00872).
Step 3: Carbamoyl phosphate <=> L-Citrulline. Carbamoyl phosphate + L-Ornithine <=> Orthophosphate + L-Citrulline (R01398, EC 2.1.3.3). Catalysed by ornithine carbamoyltransferase: argF (SULPSESMR1_00454).
Step 4: L-Citrulline <=> N-(L-Arginino)succinate. ATP + L-Citrulline + L-Aspartate <=> AMP + Diphosphate + N-(L-Arginino)succinate (R01954, EC 6.3.4.5). Catalysed by argininosuccinate synthase: argG (SULPSESMR1_03171).
Step 5: N-(L-Arginino)succinate <=> L-Arginine. N-(L-Arginino)succinate <=> Fumarate + L-Arginine (R01086, EC 4.3.2.1). Catalysed by argininosuccinate lyase: argH (SULPSESMR1_00368).
Step 6: L-Arginine <=> CO2 + Ammonia. Reaction R13308. No gene is listed for this step.

[Phenylalanine biosynthesis, chorismate => phenylpyruvate => phenylalanine (module M00024, partly present)]
Step 1: Chorismate <=> Prephenate (R01715, EC 5.4.99.5). Catalysed by chorismate mutase: tyrA (SULPSESMR1_02717).
Step 2: Prephenate <=> Phenylpyruvate. Prephenate <=> Phenylpyruvate + H2O + CO2 (R01373, EC 4.2.1.51). Catalysed by prephenate dehydratase: pheA (SULPSESMR1_02771).
Step 3: Phenylpyruvate <=> L-Phenylalanine. L-Phenylalanine + 2-Oxoglutarate <=> Phenylpyruvate + L-Glutamate (R00694, EC 2.6.1.1, 2.6.1.9). Catalysed by aspartate aminotransferase: SULPSESMR1_00769; aspartate aminotransferase: tyrB (SULPSESMR1_03432); histidinol-phosphate aminotransferase: hisC.

[Pantothenate biosynthesis, valine/L-aspartate => pantothenate (module M00119, partly present)]
Step 1: L-Valine <=> 3-Methyl-2-oxobutanoic acid. Reaction R01214 (ilvE), as in step 5 of module M00019.
Step 2: 3-Methyl-2-oxobutanoic acid <=> 2-Dehydropantoate. 5,10-Methylenetetrahydrofolate + 3-Methyl-2-oxobutanoic acid + H2O <=> Tetrahydrofolate + 2-Dehydropantoate (R01226, EC 2.1.2.11). Catalysed by 3-methyl-2-oxobutanoate hydroxymethyltransferase: panB (SULPSESMR1_04445).
Step 3: 2-Dehydropantoate <=> (R)-Pantoate. Reaction R02472. No gene is listed for this step.
Step 4: New starting compound: L-Aspartate <=> beta-Alanine. Reaction R00489. No gene is listed for this step.
Step 5: (R)-Pantoate + beta-Alanine <=> Pantothenate. ATP + (R)-Pantoate + beta-Alanine <=> AMP + Diphosphate + Pantothenate (R02473, EC 6.3.2.1). Catalysed by pantoate--beta-alanine ligase: panC (SULPSESMR1_04446).

[dTDP-L-Rha biosynthesis, Glc-1P => dTDP-L-Rha (module M00793, partly present)]
Step 1: D-Glucose 1-phosphate <=> dTDP-glucose. dTTP + D-Glucose 1-phosphate <=> Diphosphate + dTDP-glucose (R02328, EC 2.7.7.24). Catalysed by glucose-1-phosphate thymidylyltransferase: rfbA (SULPSESMR1_03823).
Step 2: dTDP-glucose <=> dTDP-4-oxo-6-deoxy-D-glucose. dTDP-glucose <=> dTDP-4-oxo-6-deoxy-D-glucose + H2O (R06513, EC 4.2.1.46). Catalysed by dTDP-glucose 4,6-dehydratase: rffG (SULPSESMR1_03822).
Step 3: dTDP-4-oxo-6-deoxy-D-glucose <=> dTDP-4-dehydro-beta-L-rhamnose (R06514, EC 5.1.3.13). Catalysed by dTDP-4-dehydrorhamnose 3,5-epimerase: rfbC (SULPSESMR1_03821).
Step 4: dTDP-4-dehydro-beta-L-rhamnose <=> dTDP-L-rhamnose. Reaction R02777. No gene is listed for this step.

[C10-C20 isoprenoid biosynthesis, bacteria (module M00364, partly present)]
Step 1: Dimethylallyl diphosphate + Isopentenyl diphosphate <=> Geranyl diphosphate. Dimethylallyl diphosphate + Isopentenyl diphosphate <=> Diphosphate + Geranyl diphosphate (R01658, EC 2.5.1.1). Catalysed by farnesyl diphosphate synthase: SULPSESMR1_03030.
Step 2: Geranyl diphosphate + Isopentenyl diphosphate <=> trans,trans-Farnesyl diphosphate. Geranyl diphosphate + Isopentenyl diphosphate <=> Diphosphate + trans,trans-Farnesyl diphosphate (R02003, EC 2.5.1.10). Catalysed by farnesyl diphosphate synthase: SULPSESMR1_03030.
Step 3: trans,trans-Farnesyl diphosphate + Isopentenyl diphosphate <=> Geranylgeranyl diphosphate. Reaction R02061. No gene is listed for this step.

[Further reactions]
3-Oxo-OPC8-CoA <=> OPC6-CoA. OPC6-CoA + Acetyl-CoA <=> CoA + 3-Oxo-OPC8-CoA (R07891, EC 2.3.1.16). Catalysed by acetyl-CoA acyltransferase: fadA (SULPSESMR1_01512), fadA (SULPSESMR1_04679).
3-Oxo-OPC6-CoA <=> OPC4-CoA. OPC4-CoA + Acetyl-CoA <=> CoA + 3-Oxo-OPC6-CoA (R07895, EC 2.3.1.16). Catalysed by acetyl-CoA acyltransferase: fadA.
3-Oxo-OPC4-CoA <=> (+)-7-Isojasmonic acid CoA. (+)-7-Isojasmonic acid CoA + Acetyl-CoA <=> CoA + 3-Oxo-OPC4-CoA (R07899, EC 2.3.1.16). Catalysed by acetyl-CoA acyltransferase: fadA.
Geranylgeranyl diphosphate <=> Prephytoene diphosphate. 2 Geranylgeranyl diphosphate <=> Diphosphate + Prephytoene diphosphate (R02065, EC 2.5.1.32). Catalysed by 15-cis-phytoene synthase: SULPSESMR1_01747.
Prephytoene diphosphate <=> 15-cis-Phytoene. Prephytoene diphosphate <=> Diphosphate + 15-cis-Phytoene (R04218, EC 2.5.1.32). Catalysed by 15-cis-phytoene synthase: SULPSESMR1_01747.
Acetyl-CoA <=> Acetoacetyl-CoA. 2 Acetyl-CoA <=> CoA + Acetoacetyl-CoA (R00238, EC 2.3.1.16, 2.3.1.9). Catalysed by acetyl-CoA C-acetyltransferase: paaJ (SULPSESMR1_00006), fadA, fadA (SULPSESMR1_02342), phbA (SULPSESMR1_02437), thlA (SULPSESMR1_02947), bktB (SULPSESMR1_03239), bktB (SULPSESMR1_04188).
(S)-3-Hydroxy-3-methylglutaryl-CoA <=> (R)-Mevalonate. (R)-Mevalonate + CoA + 2 NAD+ <=> (S)-3-Hydroxy-3-methylglutaryl-CoA + 2 NADH + 2 H+ (R02081, EC 1.1.1.88). Catalysed by hydroxymethylglutaryl-CoA reductase: mvaA (SULPSESMR1_00707).
5-Methylphenazine-1-carboxylate <=> Pyocyanine. 5-Methylphenazine-1-carboxylate + NADH + Oxygen <=> Pyocyanine + NAD+ + CO2 + H2O (R11346, EC 1.14.13.218). Catalysed by 5-methylphenazine-1-carboxylate 1-monooxygenase: hpxO (SULPSESMR1_00290).
(1R,6R)-6-Hydroxy-2-succinylcyclohexa-2,4-diene-1-carboxylate <=> 2-Succinylbenzoate. 2-Succinylbenzoate + H2O <=> (1R,6R)-6-Hydroxy-2-succinylcyclohexa-2,4-diene-1-carboxylate (R04031, EC 4.2.1.113). Catalysed by o-succinylbenzoate synthase: menC (SULPSESMR1_04811).
Demethylmenaquinol <=> Menaquinol. Demethylmenaquinol + S-Adenosyl-L-methionine <=> Menaquinol + S-Adenosyl-L-homocysteine (R09736, EC 2.1.1.163). Catalysed by demethylmenaquinone methyltransferase / 2-methoxy-6-polyprenyl-1,4-benzoquinol methylase: ubiE.
D-Fructose 6-phosphate <=> D-Mannose 6-phosphate. D-Mannose 6-phosphate <=> D-Fructose 6-phosphate (R00772, EC 5.3.1.8). Catalysed by mannose-1-phosphate guanylyltransferase / mannose-6-phosphate isomerase: algA (SULPSESMR1_04950).
D-Mannose 6-phosphate <=> D-Mannose 1-phosphate (R01818, EC 5.4.2.8). Catalysed by phosphomannomutase: glmM (SULPSESMR1_04921).
D-Mannose 1-phosphate <=> GDP-mannose. GTP + D-Mannose 1-phosphate <=> Diphosphate + GDP-mannose (R00885, EC 2.7.7.13). Catalysed by mannose-1-phosphate guanylyltransferase / mannose-6-phosphate isomerase: algA.
Glycine <=> 5-Aminolevulinate. Succinyl-CoA + Glycine <=> 5-Aminolevulinate + CoA + CO2 (R00830, EC 2.3.1.37). Catalysed by 5-aminolevulinate synthase: hemA (SULPSESMR1_01230).
Anthranilate <=> Anthraniloyl-CoA. ATP + Anthranilate + CoA <=> AMP + Diphosphate + Anthraniloyl-CoA (R00982, EC 6.2.1.32). Catalysed by 2-aminobenzoate-CoA ligase: bclA (SULPSESMR1_00938).
Anthraniloyl-CoA <=> 2-Methylquinolin-4-ol. Anthraniloyl-CoA + 2 Malonyl-CoA <=> 2-Methylquinolin-4-ol + 3 CO2 + 3 CoA (R12049, EC 2.3.1.-). Catalysed by acyl carrier protein: acpP (SULPSESMR1_01085), acpP (SULPSESMR1_01554).
Indoleglycerol phosphate <=> Indole. Indoleglycerol phosphate <=> Indole + D-Glyceraldehyde 3-phosphate (R02340, EC 4.2.1.20). Catalysed by tryptophan synthase alpha chain: trpA; tryptophan synthase beta chain: trpB.
L-Methionine <=> S-Adenosyl-L-methionine. Orthophosphate + Diphosphate + S-Adenosyl-L-methionine <=> ATP + L-Methionine + H2O (R00177, EC 2.5.1.6). Catalysed by S-adenosylmethionine synthetase: metK (SULPSESMR1_02293).
L-4-Hydroxyphenylglycine + L-Arginine + L-Serine <=> Nocardicin G. 5 ATP + 3 L-4-Hydroxyphenylglycine + L-Arginine + L-Serine + H2O <=> 5 AMP + 5 Diphosphate + Nocardicin G + L-4-Hydroxyphenylglycyl-L-arginine (R10880). Catalysed by MbtH protein: SULPSESMR1_00168.
L-Tryptophan <=> Tryptamine. L-Tryptophan <=> Tryptamine + CO2 (R00685, EC 4.1.1.105, 4.1.1.28). Catalysed by aromatic-L-amino-acid/L-tryptophan decarboxylase: ddc (SULPSESMR1_00270).
N6-Hydroxy-L-lysine <=> N6-Acetyl-N6-hydroxy-L-lysine. Acetyl-CoA + N6-Hydroxy-L-lysine <=> CoA + N6-Acetyl-N6-hydroxy-L-lysine (R03168, EC 2.3.1.102). Catalysed by acetyl CoA:N6-hydroxylysine acetyl transferase: iucB (SULPSESMR1_00172).
L-Arogenate <=> L-Tyrosine. L-Arogenate + NAD+ <=> L-Tyrosine + CO2 + NADH + H+ (R00732, EC 1.3.1.43). Catalysed by cyclohexadieny/prephenate dehydrogenase: tyrA (SULPSESMR1_02431).
L-Arogenate <=> L-Phenylalanine. L-Arogenate <=> L-Phenylalanine + H2O + CO2 (R00691, EC 4.2.1.51). Catalysed by prephenate dehydratase: pheA.
L-Glutamate + L-Cysteine => gamma-L-Glutamyl-L-cysteine. ATP + L-Glutamate + L-Cysteine <=> ADP + Orthophosphate + gamma-L-Glutamyl-L-cysteine (R00894, EC 6.3.2.2). Catalysed by glutamate---cysteine ligase: egtA (SULPSESMR1_02487).
trans,trans-Farnesyl diphosphate <=> di-trans,poly-cis-Undecaprenyl diphosphate. trans,trans-Farnesyl diphosphate + 8 Isopentenyl diphosphate <=> di-trans,poly-cis-Undecaprenyl diphosphate + 8 Diphosphate (R06447, EC 2.5.1.31). Catalysed by undecaprenyl diphosphate synthase: ispU (SULPSESMR1_01710).
trans,trans-Farnesyl diphosphate <=> all-trans-Octaprenyl diphosphate. trans,trans-Farnesyl diphosphate + 5 Isopentenyl diphosphate <=> all-trans-Octaprenyl diphosphate + 5 Diphosphate (R09248, EC 2.5.1.90). Catalysed by octaprenyl-diphosphate synthase: ispB (SULPSESMR1_02445).
Acyl-carrier protein + Malonyl-CoA <=> Malonyl-[acyl-carrier protein]. Malonyl-CoA + Acyl-carrier protein <=> CoA + Malonyl-[acyl-carrier protein] (R01626, EC 2.3.1.39). Catalysed by [acyl-carrier-protein] S-malonyltransferase: fabD (SULPSESMR1_01083).
Acetyl-CoA <=> Malonyl-CoA. ATP + Acetyl-CoA + HCO3- <=> ADP + Orthophosphate + Malonyl-CoA (R00742, EC 6.4.1.2). Catalysed by acetyl-CoA carboxylase, biotin carboxylase subunit: accC (SULPSESMR1_00959); acetyl-CoA carboxylase carboxyl transferase subunit alpha: accA (SULPSESMR1_03492); acetyl-CoA carboxylase carboxyl transferase subunit beta: accD (SULPSESMR1_03325); acetyl-CoA carboxylase biotin carboxyl carrier protein: accB (SULPSESMR1_00960).
Acetaldehyde <=> Acetate. Acetaldehyde + NAD+ + H2O <=> Acetate + NADH + H+ (R00710, EC 1.2.1.3). Catalysed by aldehyde dehydrogenase (NAD+): ald (SULPSESMR1_02237), aldA (SULPSESMR1_02910), ald (SULPSESMR1_02934), betB (SULPSESMR1_03143), alkH (SULPSESMR1_04193).
Acetate <=> Acetyl-CoA. ATP + Acetate + CoA <=> AMP + Diphosphate + Acetyl-CoA (R00235, EC 6.2.1.1). Catalysed by acetyl-CoA synthetase: acsA (SULPSESMR1_01007), acsA (SULPSESMR1_01878), acs (SULPSESMR1_04128).
Propanoyl-CoA + Acetyl-CoA <=> 2-Methylacetoacetyl-CoA. Propanoyl-CoA + Acetyl-CoA <=> CoA + 2-Methylacetoacetyl-CoA (R00927, EC 2.3.1.16). Catalysed by acetyl-CoA acyltransferase: fadA.
Acetaldehyde <=> Acetate. Acetaldehyde + NADP+ + H2O <=> Acetate + NADPH + H+ (R00711, EC 1.2.1.-). Catalysed by aldehyde dehydrogenase: ald1 (SULPSESMR1_02893), ald1 (SULPSESMR1_04238).
Malonyl-CoA <=> Dodecanoyl-[acyl-carrier protein]. Malonyl-CoA + Acetyl-CoA <=> Dodecanoyl-[acyl-carrier protein] (R11671). Catalysed by 3-oxoacyl-[acyl-carrier protein] reductase: fabG (SULPSESMR1_01048), fabG (SULPSESMR1_01084), fabG (SULPSESMR1_01839), tsaC1 (SULPSESMR1_03144), fabG (SULPSESMR1_04178), fabG2 (SULPSESMR1_04273), fabG (SULPSESMR1_04401); enoyl-[acyl-carrier protein] reductase I: fabI (SULPSESMR1_01770), fabI (SULPSESMR1_02308); [acyl-carrier-protein] S-malonyltransferase: fabD.
L-Aspartate <=> Oxaloacetate. L-Aspartate + 2-Oxoglutarate <=> Oxaloacetate + L-Glutamate (R00355, EC 2.6.1.1). Catalysed by aspartate aminotransferase: SULPSESMR1_00769; aspartate aminotransferase: tyrB.
Oxaloacetate <=> Phosphoenolpyruvate. ATP + Oxaloacetate <=> ADP + Phosphoenolpyruvate + CO2 (R00341, EC 4.1.1.49). Catalysed by phosphoenolpyruvate carboxykinase (ATP): pckA (SULPSESMR1_02656).
Pyruvate <=> Phosphoenolpyruvate. ATP + Pyruvate <=> ADP + Phosphoenolpyruvate (R00200, EC 2.7.1.40). Catalysed by pyruvate kinase: ttuE (SULPSESMR1_03503).
Pyruvate <=> Acetyl-CoA. Pyruvate + CoA + NAD+ <=> Acetyl-CoA + CO2 + NADH + H+ (R00209, EC 1.2.1.104). Catalysed by pyruvate dehydrogenase E1 component subunit alpha: acoA (SULPSESMR1_01104); pyruvate dehydrogenase E1 component subunit beta: bfmBAB (SULPSESMR1_01103); pyruvate dehydrogenase E1 component: aceE (SULPSESMR1_03978); dihydrolipoyl dehydrogenase: lpdV, lpd3, lpd; pyruvate dehydrogenase E2 component (dihydrolipoyllysine-residue acetyltransferase): pdhC (SULPSESMR1_01102).
Sinapyl alcohol <=> Syringyl lignin (R03919, EC 1.11.1.21). Catalysed by catalase-peroxidase: katG (SULPSESMR1_01645).
3,4-Dihydroxy-L-phenylalanine <=> Dopamine. 3,4-Dihydroxy-L-phenylalanine <=> Dopamine + CO2 (R02080, EC 4.1.1.28). Catalysed by aromatic-L-amino-acid/L-tryptophan decarboxylase: ddc.
L-Tyrosine <=> 3-(4-Hydroxyphenyl)pyruvate. L-Tyrosine + 2-Oxoglutarate <=> 3-(4-Hydroxyphenyl)pyruvate + L-Glutamate (R00734, EC 2.6.1.1, 2.6.1.9). Catalysed by aspartate aminotransferase: SULPSESMR1_00769; aspartate aminotransferase: tyrB; histidinol-phosphate aminotransferase: hisC.
L-Tyrosine <=> Tyramine. L-Tyrosine <=> Tyramine + CO2 (R00736, EC 4.1.1.28). Catalysed by aromatic-L-amino-acid/L-tryptophan decarboxylase: ddc.
Coniferyl alcohol <=> Guaiacyl lignin (R02596, EC 1.11.1.21). Catalysed by catalase-peroxidase: katG.
4-Coumaryl alcohol <=> p-Hydroxyphenyl lignin (R04007, EC 1.11.1.21). Catalysed by catalase-peroxidase: katG.
Dimethylallyl diphosphate <=> tRNA containing 6-isopentenyladenosine. Dimethylallyl diphosphate + tRNA adenine <=> Diphosphate + tRNA containing 6-isopentenyladenosine (R01122, EC 2.5.1.75). Catalysed by tRNA dimethylallyltransferase: miaA (SULPSESMR1_01713).
Dimethylallyl diphosphate <=> 1-Hydroxy-2-methyl-2-butenyl 4-diphosphate. Dimethylallyl diphosphate + 2 Oxidized ferredoxin + H2O <=> 1-Hydroxy-2-methyl-2-butenyl 4-diphosphate + 2 Reduced ferredoxin + 2 H+ (R08210, EC 1.17.7.4). Catalysed by 4-hydroxy-3-methylbut-2-en-1-yl diphosphate reductase: ispH.
Menaquinone <=> Menaquinol. Menaquinone + H+ + NADH <=> Menaquinol + NAD+ (R02964, EC 1.6.5.2). Catalysed by NAD(P)H dehydrogenase (quinone): ywrO (SULPSESMR1_04402), kefF (SULPSESMR1_04662); NAD(P)H dehydrogenase (quinone): SULPSESMR1_03358; NAD(P)H dehydrogenase (quinone): qorB (SULPSESMR1_02847), qorB (SULPSESMR1_04088).
Phenazine-1-carboxylate <=> 1-Hydroxyphenazine. Phenazine-1-carboxylate + NADH + Oxygen + H+ <=> 1-Hydroxyphenazine + NAD+ + CO2 + H2O (R11578, EC 1.14.13.218). Catalysed by 5-methylphenazine-1-carboxylate 1-monooxygenase: hpxO.
2,3-Dihydroxybenzoate <=> Enterochelin. 6 ATP + 3 2,3-Dihydroxybenzoate + 3 L-Serine <=> Enterochelin + 6 AMP + 6 Diphosphate (R07644, EC 6.3.2.14). Catalysed by enterobactin synthetase component D / holo-[acyl-carrier protein] synthase: entD (SULPSESMR1_00175); L-serine---[L-seryl-carrier protein] ligase: dhbF (SULPSESMR1_03056).
Phylloquinol <=> Phylloquinone. Phylloquinone + NADH + H+ <=> Phylloquinol + NAD+ (R03816, EC 1.6.5.2). Catalysed by NAD(P)H dehydrogenase (quinone): ywrO, kefF; NAD(P)H dehydrogenase (quinone): SULPSESMR1_03358; NAD(P)H dehydrogenase (quinone): qorB.
2-Oxoglutarate <=> Succinyl-CoA. 2-Oxoglutarate + CoA + NAD+ <=> Succinyl-CoA + CO2 + NADH + H+ (R08549, EC 1.2.1.105). Catalysed by 2-oxoglutarate dehydrogenase E1 component: sucA (SULPSESMR1_00385); dihydrolipoyl dehydrogenase: lpdV, lpd3, lpd; 2-oxoglutarate dehydrogenase E2 component (dihydrolipoamide succinyltransferase): sucB (SULPSESMR1_00384).
L-Glutamate <=> 2-Oxoglutarate. 2 L-Glutamate + NADP+ <=> L-Glutamine + 2-Oxoglutarate + NADPH + H+ (R00114, EC 1.4.1.13). Catalysed by glutamate synthase (NADPH) large chain: gltB (SULPSESMR1_03070); glutamate synthase (NADPH) small chain: gltD (SULPSESMR1_03071).
L-Glutamate <=> L-Glutamyl 5-phosphate. ATP + L-Glutamate <=> ADP + L-Glutamyl 5-phosphate (R00239, EC 2.7.2.11). Catalysed by glutamate 5-kinase: proB (SULPSESMR1_01187), proB (SULPSESMR1_01493).
L-Glutamate <=> N-Acetyl-L-glutamate. Acetyl-CoA + L-Glutamate <=> CoA + N-Acetyl-L-glutamate (R00259, EC 2.3.1.1). Catalysed by glutamate N-acetyltransferase / amino-acid N-acetyltransferase: argJ (SULPSESMR1_03109); N-acetylglutamate synthase: SULPSESMR1_03452.
N-Acetyl-L-glutamate <=> N-Acetyl-L-glutamate 5-phosphate. ATP + N-Acetyl-L-glutamate <=> ADP + N-Acetyl-L-glutamate 5-phosphate (R02649, EC 2.7.2.8). Catalysed by acetylglutamate kinase: argB (SULPSESMR1_02566).
Uroporphyrinogen I <=> Coproporphyrinogen I. Uroporphyrinogen I <=> Coproporphyrinogen I + 4 CO2 (R04972, EC 4.1.1.37). Catalysed by uroporphyrinogen decarboxylase: hemE.
Heme <=> Heme O. Heme + H2O + trans,trans-Farnesyl diphosphate <=> Heme O + Diphosphate (R07411, EC 2.5.1.141). Catalysed by heme o synthase: ctaB (SULPSESMR1_02166).
Heme O <=> Heme A. Heme O + H2O + 2 Acceptor <=> Heme A + 2 Reduced acceptor (R07412, EC 1.17.99.9). Catalysed by heme a synthase: ctaA (SULPSESMR1_01600).
3-Phospho-D-glycerate <=> 3-Phospho-D-glyceroyl phosphate. ATP + 3-Phospho-D-glycerate <=> ADP + 3-Phospho-D-glyceroyl phosphate (R01512, EC 2.7.2.3). Catalysed by phosphoglycerate kinase: pgk (SULPSESMR1_01106).
3-Phospho-D-glycerate <=> 3-Phosphonooxypyruvate. 3-Phospho-D-glycerate + NAD+ <=> 3-Phosphonooxypyruvate + NADH + H+ (R01513, EC 1.1.1.95). Catalysed by D-3-phosphoglycerate dehydrogenase / 2-oxoglutarate reductase: serA (SULPSESMR1_03244), yoaD (SULPSESMR1_04459).
L-Serine <=> Pyruvate. L-Serine <=> Pyruvate + Ammonia (R00220, EC 4.3.1.17, 4.3.1.19). Catalysed by L-serine dehydratase: tdcG (SULPSESMR1_00825); threonine dehydratase: tdcB (SULPSESMR1_02313), ilvA (SULPSESMR1_03170).
L-Serine <=> O-Phospho-L-serine. O-Phospho-L-serine + H2O <=> L-Serine + Orthophosphate (R00582, EC 3.1.3.3). Catalysed by phosphoserine phosphatase: SULPSESMR1_03247.
O-Phospho-L-serine <=> 3-Phosphonooxypyruvate. O-Phospho-L-serine + 2-Oxoglutarate <=> 3-Phosphonooxypyruvate + L-Glutamate (R04173, EC 2.6.1.52). Catalysed by phosphoserine aminotransferase: serC (SULPSESMR1_03245).
L-Cystathionine <=> L-Homocysteine. L-Cystathionine + H2O <=> L-Homocysteine + Ammonia + Pyruvate (R01286, EC 4.4.1.13). Catalysed by cysteine-S-conjugate beta-lyase: patB (SULPSESMR1_02689).
L-Homocysteine <=> L-Methionine. 5-Methyltetrahydrofolate + L-Homocysteine <=> Tetrahydrofolate + L-Methionine (R00946, EC 2.1.1.13). Catalysed by 5-methyltetrahydrofolate--homocysteine methyltransferase: metH (SULPSESMR1_01411), acsE (SULPSESMR1_01466), metH (SULPSESMR1_04911), metH (SULPSESMR1_04912).
2-(2'-Methylthio)ethylmalic acid <=> 3-(2'-Methylthio)ethylmalic acid (R08620, EC 4.2.1.170). Catalysed by 3-isopropylmalate/(R)-2-methylmalate dehydratase large subunit: leuC.
2-Oxo-5-methylthiopentanoic acid <=> Homomethionine. 2-Oxo-5-methylthiopentanoic acid + L-Amino acid <=> Homomethionine + 2-Oxo acid (R08622, EC 2.6.1.-). Catalysed by branched-chain amino acid aminotransferase: ilvE.
D-Glycerate <=> 2-Phospho-D-glycerate. D-Glycerate + ATP <=> 2-Phospho-D-glycerate + ADP (R08572, EC 2.7.1.165). Catalysed by glycerate 2-kinase: SULPSESMR1_00602.
2-Phospho-D-glycerate <=> Phosphoenolpyruvate. 2-Phospho-D-glycerate <=> Phosphoenolpyruvate + H2O (R00658, EC 4.2.1.11). Catalysed by enolase 1/2/3: eno (SULPSESMR1_01299).
2-Phospho-D-glycerate <=> 3-Phospho-D-glycerate (R01518, EC 5.4.2.11, 5.4.2.12). Catalysed by 2,3-bisphosphoglycerate-independent phosphoglycerate mutase: gpmI (SULPSESMR1_03315); 2,3-bisphosphoglycerate-dependent phosphoglycerate mutase: pspB (SULPSESMR1_01506).
Ammonia <=> L-Glutamine. L-Glutamine + H2O <=> L-Glutamate + Ammonia (R00256, EC 3.5.1.2, 6.3.5.5). Catalysed by carbamoyl-phosphate synthase large subunit: carB; carbamoyl-phosphate synthase small subunit: carA; phosphoribosylformylglycinamidine synthase subunit PurQ / glutaminase: purQ (SULPSESMR1_01415).
L-Proline <=> (S)-1-Pyrroline-5-carboxylate. L-Proline + NAD+ <=> (S)-1-Pyrroline-5-carboxylate + NADH + H+ (R01248, EC 1.5.1.2). Catalysed by pyrroline-5-carboxylate reductase: proC (SULPSESMR1_01188), proC (SULPSESMR1_02376), proC (SULPSESMR1_03394), SULPSESMR1_03589, proC (SULPSESMR1_03712), SULPSESMR1_04290.
L-Proline <=> (S)-1-Pyrroline-5-carboxylate. L-Proline + NADP+ <=> (S)-1-Pyrroline-5-carboxylate + NADPH + H+ (R01251, EC 1.5.1.2). Catalysed by pyrroline-5-carboxylate reductase: proC, SULPSESMR1_03589, SULPSESMR1_04290.
L-Proline <=> (S)-1-Pyrroline-5-carboxylate. L-Proline + Quinone <=> (S)-1-Pyrroline-5-carboxylate + Hydroquinone (R01253, EC 1.5.5.2). Catalysed by RHH-type transcriptional regulator, proline utilization regulon repressor / proline dehydrogenase / delta 1-pyrroline-5-carboxylate dehydrogenase: putA (SULPSESMR1_02083).
ATP + Glycerol <=> ADP + sn-Glycerol 3-phosphate (R00847, EC 2.7.1.30). Catalysed by glycerol kinase: glpK (SULPSESMR1_03858).
Links D-Glyceraldehyde and D-Glycerate. D-Glyceraldehyde + NAD+ + H2O <=> D-Glycerate + NADH + H+ (R01752, EC 1.2.1.3). Catalysed by aldehyde dehydrogenase (NAD+): ald, aldA, betB, alkH.
CDP-diacylglycerol <=> Phosphatidylserine. CDP-diacylglycerol + L-Serine <=> CMP + Phosphatidylserine (R01800, EC 2.7.8.8). Catalysed by CDP-diacylglycerol---serine O-phosphatidyltransferase: SULPSESMR1_00526.
Phosphatidylserine <=> Phosphatidylethanolamine. Phosphatidylserine <=> Phosphatidylethanolamine + CO2 (R02055, EC 4.1.1.65). Catalysed by phosphatidylserine decarboxylase: psd (SULPSESMR1_00525).
Phosphatidate <=> CDP-diacylglycerol. CTP + Phosphatidate <=> Diphosphate + CDP-diacylglycerol (R01799, EC 2.7.7.41). Catalysed by phosphatidate cytidylyltransferase: cdsA (SULPSESMR1_01709).
